Pathway: Glycolysis / Gluconeogenesis - Mannheimia haemolytica D174
KEGG pathway mhao00010
Organism: Mannheimia haemolytica D174 (Prokaryotes > Bacteria > other Gammaproteobacteria > Mannheimia)
Projected from a reference pathway through KEGG orthologs, so not all of it need apply to this organism.
Class: Metabolism > Carbohydrate metabolism

Glycolysis is the process of converting glucose into pyruvate and generating small amounts of ATP (energy) and NADH (reducing power). It is a central pathway that produces important precursor metabolites: six-carbon compounds of glucose-6P and fructose-6P and three-carbon compounds of glycerone-P, glyceraldehyde-3P, glycerate-3P, phosphoenolpyruvate, and pyruvate. Acetyl-CoA, another important precursor metabolite, is produced by oxidative decarboxylation of pyruvate. When the enzyme genes of this pathway are examined in completely sequenced genomes, the reaction steps of three-carbon compounds from glycerone-P to pyruvate form a conserved core module, which is found in almost all organisms and which sometimes contains operon structures in bacterial genomes. Gluconeogenesis is a synthesis pathway of glucose from noncarbohydrate precursors. It is essentially a reversal of glycolysis with minor variations of alternative paths.

Gluconeogenesis, oxaloacetate => fructose-6P (module M00003, complete in this genome):
1) Oxaloacetate => Phosphoenolpyruvate. ATP + Oxaloacetate <=> ADP + Phosphoenolpyruvate + CO2 (R00341, EC 4.1.1.49). Catalysed by phosphoenolpyruvate carboxykinase (ATP): J451_13330.
2) Phosphoenolpyruvate <=> 2-Phospho-D-glycerate. 2-Phospho-D-glycerate <=> Phosphoenolpyruvate + H2O (R00658, EC 4.2.1.11). Catalysed by enolase 1/2/3: eno (J451_11905).
3) 2-Phospho-D-glycerate <=> 3-Phospho-D-glycerate (R01518, EC 5.4.2.11). Catalysed by 2,3-bisphosphoglycerate-dependent phosphoglycerate mutase: gpmA (J451_02990).
4) 3-Phospho-D-glycerate <=> 3-Phospho-D-glyceroyl phosphate. ATP + 3-Phospho-D-glycerate <=> ADP + 3-Phospho-D-glyceroyl phosphate (R01512, EC 2.7.2.3). Catalysed by phosphoglycerate kinase: J451_04540.
5) 3-Phospho-D-glyceroyl phosphate <=> D-Glyceraldehyde 3-phosphate. D-Glyceraldehyde 3-phosphate + Orthophosphate + NAD+ <=> 3-Phospho-D-glyceroyl phosphate + NADH + H+ (R01061, EC 1.2.1.12). Catalysed by glyceraldehyde 3-phosphate dehydrogenase (phosphorylating): J451_01140.
6) D-Glyceraldehyde 3-phosphate <=> Glycerone phosphate (R01015, EC 5.3.1.1). Catalysed by triosephosphate isomerase (TIM): J451_06260.
7) Glycerone phosphate + D-Glyceraldehyde 3-phosphate <=> D-Fructose 1,6-bisphosphate. D-Fructose 1,6-bisphosphate <=> Glycerone phosphate + D-Glyceraldehyde 3-phosphate (R01068, EC 4.1.2.13). Catalysed by fructose-bisphosphate aldolase, class II: J451_04535.
8) D-Fructose 1,6-bisphosphate => D-Fructose 6-phosphate. D-Fructose 1,6-bisphosphate + H2O <=> D-Fructose 6-phosphate + Orthophosphate (R00762, EC 3.1.3.11). Catalysed by fructose-1,6-bisphosphatase I: J451_10105.

Pyruvate oxidation, pyruvate => acetyl-CoA (module M00307, complete in this genome):
1) Pyruvate + Thiamin diphosphate => 2-(alpha-Hydroxyethyl)thiamine diphosphate. Pyruvate + Thiamin diphosphate <=> 2-(alpha-Hydroxyethyl)thiamine diphosphate + CO2 (R00014, EC 1.2.4.1). Catalysed by pyruvate dehydrogenase E1 component: aceE (J451_00140).
2) 2-(alpha-Hydroxyethyl)thiamine diphosphate + Enzyme N6-(lipoyl)lysine <=> [Dihydrolipoyllysine-residue acetyltransferase] S-acetyldihydrolipoyllysine + Thiamin diphosphate (R03270, EC 1.2.4.1). Catalysed by pyruvate dehydrogenase E1 component: aceE.
3) [Dihydrolipoyllysine-residue acetyltransferase] S-acetyldihydrolipoyllysine <=> Acetyl-CoA + Enzyme N6-(dihydrolipoyl)lysine. Acetyl-CoA + Enzyme N6-(dihydrolipoyl)lysine <=> CoA + [Dihydrolipoyllysine-residue acetyltransferase] S-acetyldihydrolipoyllysine (R02569, EC 2.3.1.12). Catalysed by pyruvate dehydrogenase E2 component (dihydrolipoyllysine-residue acetyltransferase): aceF (J451_00145).
- Alternative to steps 1-3: Pyruvate => Acetyl-CoA. Pyruvate + CoA + NAD+ <=> Acetyl-CoA + CO2 + NADH + H+ (R00209, EC 1.2.1.104). Catalysed by pyruvate dehydrogenase E1 component: aceE; dihydrolipoyl dehydrogenase: J451_00150; pyruvate dehydrogenase E2 component (dihydrolipoyllysine-residue acetyltransferase): aceF.
4) Enzyme N6-(dihydrolipoyl)lysine <=> Enzyme N6-(lipoyl)lysine. Enzyme N6-(dihydrolipoyl)lysine + NAD+ <=> Enzyme N6-(lipoyl)lysine + NADH + H+ (R07618, EC 1.8.1.4). Catalysed by dihydrolipoyl dehydrogenase: J451_00150.

Glycolysis (Embden-Meyerhof pathway), glucose => pyruvate (module M00001, partly present):
1) alpha-D-Glucose => alpha-D-Glucose 6-phosphate. Reaction R01786 or R02189 or R09085. No gene is listed for this step.
2) alpha-D-Glucose 6-phosphate <=> D-Fructose 6-phosphate (R13199, EC 5.3.1.9). Catalysed by glucose-6-phosphate isomerase: J451_04400.
3) D-Fructose 6-phosphate => D-Fructose 1,6-bisphosphate. ATP + D-Fructose 6-phosphate <=> ADP + D-Fructose 1,6-bisphosphate (R00756, EC 2.7.1.11). Catalysed by 6-phosphofructokinase 1: J451_03790.
4) D-Fructose 1,6-bisphosphate <=> Glycerone phosphate + D-Glyceraldehyde 3-phosphate. Reaction R01068 (J451_04535), as in step 7 of module M00003.
5) Glycerone phosphate <=> D-Glyceraldehyde 3-phosphate. Reaction R01015 (J451_06260), as in step 6 of module M00003.
6) D-Glyceraldehyde 3-phosphate <=> 3-Phospho-D-glyceroyl phosphate. Reaction R01061 (J451_01140), as in step 5 of module M00003.
7) 3-Phospho-D-glyceroyl phosphate <=> 3-Phospho-D-glycerate. Reaction R01512 (J451_04540), as in step 4 of module M00003.
8) 3-Phospho-D-glycerate <=> 2-Phospho-D-glycerate. Reaction R01518 (gpmA), as in step 3 of module M00003.
9) 2-Phospho-D-glycerate <=> Phosphoenolpyruvate. Reaction R00658 (eno), as in step 2 of module M00003.
10) Phosphoenolpyruvate => Pyruvate. ATP + Pyruvate <=> ADP + Phosphoenolpyruvate (R00200, EC 2.7.1.40). Catalysed by pyruvate kinase: J451_04710.

Further reactions:
- alpha-D-Glucose <=> beta-D-Glucose (R01602, EC 5.1.3.3). Catalysed by aldose 1-epimerase: J451_11805.
- alpha-D-Glucose 6-phosphate <=> beta-D-Glucose 6-phosphate (R02739, EC 5.1.3.15, 5.3.1.9). Catalysed by glucose-6-phosphate 1-epimerase: J451_10110; glucose-6-phosphate isomerase: J451_04400.
- alpha-D-Glucose 6-phosphate <=> beta-D-Fructose 6-phosphate (R02740, EC 5.3.1.9). Catalysed by glucose-6-phosphate isomerase: J451_04400.
- Ethanol <=> Acetaldehyde. Ethanol + NADP+ <=> Acetaldehyde + NADPH + H+ (R00746, EC 1.1.1.2). Catalysed by alcohol dehydrogenase (NADP+): J451_06690.
- Ethanol <=> Acetaldehyde. Ethanol + NAD+ <=> Acetaldehyde + NADH + H+ (R00754, EC 1.1.1.1). Catalysed by acetaldehyde dehydrogenase / alcohol dehydrogenase: J451_04090.
- D-Glucose 1-phosphate => alpha-D-Glucose. D-Glucose 1-phosphate + H2O <=> alpha-D-Glucose + Orthophosphate (R00947, EC 3.1.3.10). Catalysed by glucose-1-phosphatase: J451_04200.
- D-Glucose => alpha-D-Glucose 6-phosphate. Protein N(pi)-phospho-L-histidine + D-Glucose <=> Protein histidine + alpha-D-Glucose 6-phosphate (R02738, EC 2.7.1.199). Catalysed by sugar PTS system EIIA component: J451_10150; glucose PTS system EIICB or EIICBA component: J451_11970.
- Salicin => Salicin 6-phosphate. Protein N(pi)-phospho-L-histidine + Salicin <=> Protein histidine + Salicin 6-phosphate (R04394, EC 2.7.1.-). Catalysed by sugar PTS system EIIA component: J451_10150.
- Arbutin => Arbutin 6-phosphate. Protein N(pi)-phospho-L-histidine + Arbutin <=> Protein histidine + Arbutin 6-phosphate (R05132, EC 2.7.1.-). Catalysed by sugar PTS system EIIA component: J451_10150.

Compounds on the reference map, across all species:
Pyruvate; Acetyl-CoA; D-Glucose; Acetate; Oxaloacetate; Thiamin diphosphate; Phosphoenolpyruvate; Acetaldehyde; D-Fructose 6-phosphate; D-Glucose 1-phosphate; Glycerone phosphate; D-Glyceraldehyde 3-phosphate; (S)-Lactate; 3-Phospho-D-glycerate; beta-D-Glucose; 3-Phospho-D-glyceroyl phosphate; alpha-D-Glucose; D-Fructose 1,6-bisphosphate; Ethanol; 2-Phospho-D-glycerate; alpha-D-Glucose 6-phosphate; 2,3-Bisphospho-D-glycerate; beta-D-Glucose 6-phosphate; Salicin; 2-(alpha-Hydroxyethyl)thiamine diphosphate; Arbutin; Arbutin 6-phosphate; Salicin 6-phosphate; Enzyme N6-(lipoyl)lysine; Enzyme N6-(dihydrolipoyl)lysine; [Dihydrolipoyllysine-residue acetyltransferase] S-acetyldihydrolipoyllysine

Modules complete in this genome:
- Glycolysis, core module involving three-carbon compounds (M00002)
- Gluconeogenesis, oxaloacetate => fructose-6P (M00003)
- Pyruvate oxidation, pyruvate => acetyl-CoA (M00307)

Related pathways:
- Citrate cycle (TCA cycle); Pentose phosphate pathway; Starch and sucrose metabolism; Pyruvate metabolism; Propanoate metabolism; Carbon fixation by Calvin cycle
